A KEGG organism pathway
Organism: Staphylococcus aureus 04-02981 (MRSA) (Prokaryotes > Bacteria > Bacilli > Staphylococcus)
Genes are placed on KEGG's reference pathway by orthology. The organism may not use every step.

Reactions
* 1D-myo-Inositol 3-phosphate => myo-Inositol. 1D-myo-Inositol 3-phosphate + H2O <=> myo-Inositol + Orthophosphate (R01187, EC 3.1.3.25). Catalysed by myo-inositol-1(or 4)-monophosphatase: SA2981_1064, SA2981_2250.
* 1-Phosphatidyl-D-myo-inositol => Inositol 1-phosphate. 1-Phosphatidyl-D-myo-inositol + H2O <=> Inositol 1-phosphate + 1,2-Diacyl-sn-glycerol (R03332, EC 3.1.4.3, 4.6.1.13). Catalysed by phospholipase C: hlb (SA2981_1965); 1-phosphatidylinositol phosphodiesterase: plc (SA2981_0095).
* Inositol 1-phosphate => myo-Inositol. Inositol 1-phosphate + H2O <=> myo-Inositol + Orthophosphate (R01185, EC 3.1.3.25). Catalysed by myo-inositol-1(or 4)-monophosphatase: SA2981_1064, SA2981_2250.
* Glycerone phosphate => D-Glyceraldehyde 3-phosphate. D-Glyceraldehyde 3-phosphate <=> Glycerone phosphate (R01015, EC 5.3.1.1). Catalysed by triosephosphate isomerase (TIM): tpi (SA2981_0752).
* myo-Inositol 4-phosphate => myo-Inositol. myo-Inositol 4-phosphate + H2O <=> myo-Inositol + Orthophosphate (R01186, EC 3.1.3.25). Catalysed by myo-inositol-1(or 4)-monophosphatase: SA2981_1064, SA2981_2250.

This pathway is Inositol phosphate metabolism - Staphylococcus aureus 04-02981 (MRSA).
KEGG pathway suy00562
Class: Metabolism > Carbohydrate metabolism
